Path2Models BMID000000141049: Nicotinate and nicotinamide metabolism
Organism: Shewanella pealeana (strain ATCC 700345 / ANG-SQ1)
22 reactions and 29 genes.
The model assigns no subsystems; reactions are grouped by the KEGG pathway of their KEGG reaction, so a group may be only a fragment of its pathway. Arrows are two-way because the pipeline did not curate directions.

1. Maleate cis-trans-isomerase, EC 5.2.1.1
   fumarate(2-) <-> maleate(2-)  (intracellular)
   Genes: Spea_4076

2. maleamate amidohydrolase, EC 3.5.1.107
   H2O + maleamate <-> maleate(2-) + NH4(+)  (intracellular)

3. deamido-NAD+:ammonia ligase (AMP-forming), EC 6.3.1.5, 6.3.5.1
   H(+) + diphosphate(3-) + AMP + NAD(+) <-> NH4(+) + ATP + deamido-NAD(2-)  (intracellular)
   Genes: Spea_1758 or MetaCyc_GHG5_1846_MONOMER

4. ATP:nicotinamide-nucleotide adenylyltransferase, EC 2.7.7.1, 2.7.7.18
   H(+) + nicotinate beta-D-ribonucleotide + ATP <-> diphosphate(3-) + deamido-NAD(2-)  (intracellular)
   Genes: Spea_3146 or MetaCyc_GHG5_3304_MONOMER

5. Deamido-NAD+:L-glutamine amido-ligase (AMP-forming), EC 6.3.1.5, 6.3.5.1
   H2O + ATP + deamido-NAD(2-) + L-glutamine zwitterion <-> H(+) + diphosphate(3-) + AMP + NAD(+) + L-glutamate  (intracellular)
   Genes: Spea_1758 or MetaCyc_GHG5_1846_MONOMER

6. ATP:nicotinamide-nucleotide adenylyltransferase, EC 2.7.7.1, 2.7.7.18
   H(+) + ATP + beta-nicotinamide D-ribonucleotide <-> diphosphate(3-) + NAD(+)  (intracellular)
   Genes: Spea_3146

7. ATP:NAD+ 2'-phosphotransferase, EC 2.7.1.23
   H(+) + NADP(+) + ADP <-> ATP + NAD(+)  (intracellular)
   Genes: Spea_2993 or Spea_0650 or Spea_0651 or Spea_0652 or MetaCyc_GHG5_2725_MONOMER or MetaCyc_GHG5_3136_MONOMER

8. NADPH:NAD+ oxidoreductase, EC 1.6.1.1, 1.6.1.2
   NADPH + NAD(+) <-> NADH(2-) + NADP(+)  (intracellular)
   Genes: Spea_0650 or Spea_0651 or Spea_0652 or Spea_2993 or MetaCyc_GHG5_692_MONOMER or MetaCyc_GHG5_690_MONOMER

9. L-aspartate:NAD+ oxidoreductase (deaminating), EC 1.4.1.21
   H(+) + H(+) + NADH(2-) + Iminoaspartate <-> L-aspartate(1-) + NAD(+)  (intracellular)
   Genes: Spea_1030

10. L-aspartate:oxygen oxidoreductase, EC 1.4.3.16
   H(+) + hydrogen peroxide + Iminoaspartate <-> dioxygen + L-aspartate(1-)  (intracellular)
   Genes: Spea_1030 or MetaCyc_GHG5_1071_MONOMER

11. L-aspartate:NADP+ oxidoreductase (deaminating), EC 1.4.1.21
   H(+) + H(+) + Iminoaspartate + NADPH <-> L-aspartate(1-) + NADP(+)  (intracellular)
   Genes: Spea_1030

12. NADP+ 2'-phosphohydrolase, EC 3.1.3.-
   H2O + NADP(+) <-> NAD(+) + phosphate  (intracellular)

13. NAD+ phosphohydrolase, EC 3.6.1.22, 3.6.1.9, 6.5.1.2
   H2O + NAD(+) <-> 2 H(+) + AMP + beta-nicotinamide D-ribonucleotide  (intracellular)
   Genes: MetaCyc_GHG5_1831_MONOMER

14. Nicotinamide ribonucleotide phosphohydrolase, EC 3.1.3.5
   H2O + beta-nicotinamide D-ribonucleotide <-> beta-nicotinamide D-riboside + phosphate  (intracellular)
   Genes: Spea_1190 or Spea_1300 or Spea_1908 or Spea_2047 or MetaCyc_GHG5_1997_MONOMER or MetaCyc_GHG5_1358_MONOMER

15. N-Ribosylnicotinamide:orthophosphate ribosyltransferase, EC 2.4.2.1
   H(+) + nicotinamide + alpha-D-ribose 1-phosphate(2-) <-> beta-nicotinamide D-riboside + phosphate  (intracellular)
   Genes: Spea_0635 or Spea_3045 or Spea_3784

16. 6-hydroxy-3-succinoylpyridine hydrolase, EC 1.14.13.163, 3.7.1.-
   2 H(+) + 2 NADH(2-) + dioxygen + 4-(6-hydroxypyridin-3-yl)-4-oxobutanoate <-> 4-oxobutanoate + H2O + 2 NAD(+) + pyridine-2,5-diol  (intracellular)

17. 2,5-dihydroxypyridine:oxygen 5,6-oxidoreductase, EC 1.13.11.9
   H(+) + N-formylmaleamate <-> dioxygen + pyridine-2,5-diol  (intracellular)

18. Nicotinate-nucleotide:pyrophosphate phosphoribosyltransferase (carboxylating), EC 2.4.2.19
   2 H(+) + 5-phosphoribosyl diphosphate + quinolinate(2-) <-> diphosphate(3-) + CO(2) + nicotinate beta-D-ribonucleotide  (intracellular)
   Genes: Spea_0415 or MetaCyc_GHG5_446_MONOMER

19. Nicotinate D-ribonucleotide phosphohydrolase, EC 3.1.3.5
   nicotinate beta-D-ribonucleotide + H2O <-> beta-D-ribosylnicotinate + phosphate  (intracellular)
   Genes: Spea_1190 or Spea_1300 or Spea_1908 or Spea_2047

20. Nicotinate D-ribonucleoside:orthophosphate ribosyltransferase, EC 2.4.2.1
   H(+) + nicotinate + alpha-D-ribose 1-phosphate(2-) <-> beta-D-ribosylnicotinate + phosphate  (intracellular)
   Genes: Spea_0635 or Spea_3045 or Spea_3784

21. glycerone phosphate:iminosuccinate alkyltransferase (cyclizing), EC 2.5.1.72
   Iminoaspartate + glycerone phosphate <-> 2 H2O + quinolinate(2-) + phosphate  (intracellular)
   Genes: Spea_2243 or MetaCyc_GHG5_2348_MONOMER

22. N-formylmaleamic acid amidohydrolase, EC 3.5.1.106
   H2O + N-formylmaleamate <-> H(+) + formate + maleamate  (intracellular)